One subsystem of lane122s000603_bin.2.s (franciscozorrilla/soil_auxo), a genome-scale metabolic model of an organism or community that the file does not name: 7 reactions and 3 genes.
The model file names no subsystems; reactions are grouped by the subsystem or pathway that their identifiers have in BiGG, VMH, KEGG or MetaCyc, so a group may be only a fragment of its pathway.

- Allantoin + H2O → Allantoate + H+ in the cytosol. Allantoinase (EC 3.5.2.5), no gene assigned.
- CO2 + 5,10-Methylenetetrahydrofolate + NADH + Ammonium → Glycine + NAD+ + 5,6,7,8-Tetrahydrofolate in the cytosol. Glycine cleavage system, cytosol (EC 1.4.4.2, 1.8.1.4, 2.1.2.10), encoded by NODE_332_length_3237_cov_2_825316_3.
- Nitrate [periplasm] + Ubiquinol-8 [cytosol] → H2O [periplasm] + Nitrite [periplasm] + Ubiquinone-8 [cytosol]. Nitrate reductase (Ubiquinol-8), encoded by NODE_168_length_7172_cov_2_238901_3.
- 2 H+ [periplasm] + Nitrite [periplasm] + 3 Ubiquinol-8 [cytosol] → 2 H2O [periplasm] + Ammonium [periplasm] + 3 Ubiquinone-8 [cytosol]. Nitrite Reductase (Ubiquinole-8, periplasm), encoded by NODE_168_length_7172_cov_2_238901_2.
- 2 H+ [periplasm] + 3 Menaquinol 8 [cytosol] + Nitrite [periplasm] → 2 H2O [periplasm] + 3 Menaquinone 8 [cytosol] + Ammonium [periplasm]. Nitrite Reductase (Menaquinole-8, periplasm), encoded by NODE_168_length_7172_cov_2_238901_2.
- Menaquinol 8 [cytosol] + Nitrate [periplasm] → H2O [periplasm] + Menaquinone 8 [cytosol] + Nitrite [periplasm]. Nitrate reductase (Menaquinol-8) (periplasm) (EC 1.7.99.4), encoded by NODE_168_length_7172_cov_2_238901_3.
- H2O + 2 H+ + (-)-Ureidoglycolate → CO2 + Glyoxylate + 2 Ammonium in the cytosol. Ureidoglycolate hydrolase (EC 3.5.1.116, 3.5.3.19), no gene assigned.

Subsystem: Nitrogen metabolism